One subsystem of Pseudomonas_aeruginosa_RSW15_SEED_model (liaochen1988/Source_code_for_Pseudomonas_Metabolomics_Paper), a genome-scale metabolic model of Pseudomonas aeruginosa: 7 reactions and 5 genes.
The model file names no subsystems; reactions are grouped by the subsystem or pathway that their identifiers have in BiGG, VMH, KEGG or MetaCyc, so a group may be only a fragment of its pathway.

1. Maltose alpha-D-glucosylmutase, EC 5.4.99.16
   Maltose ⇌ TRHL  (cytosol_0)
   Genes: fig|287.6645.peg.3447

2. alpha,alpha-Trehalose glucohydrolase, EC 3.2.1.28
   H2O + TRHL ⇌ 2 D-Glucose  (cytosol_0)
   Genes: fig|287.6645.peg.3127

3. Amylomaltase (maltotetraose), EC 2.4.1.25, 2.4.1.8, 3.2.1.20
   Maltose + Maltotetraose ⇌ D-Glucose + Maltopentaose  (cytosol_0)
   Genes: fig|287.6645.peg.3436

4. Amylomaltase (maltopentaose), EC 2.4.1.25, 2.4.1.8, 3.2.1.20
   Maltose + Maltopentaose ⇌ D-Glucose + Maltohexaose  (cytosol_0)
   Genes: fig|287.6645.peg.3436

5. Amylomaltase (maltotriose), EC 2.4.1.25, 2.4.1.8, 3.2.1.20
   Maltose + Amylotriose ⇌ D-Glucose + Maltotetraose  (cytosol_0)
   Genes: fig|287.6645.peg.3436

6. cellobiose glucohydrolase, EC 3.2.1.21
   H2O + CELB → 2 beta-D-Glucose  (cytosol_0)
   Genes: fig|287.6645.peg.3909

7. GTP:alpha-D-glucose-1-phosphate guanylyltransferase, EC 2.7.7.34
   GTP + Glucose-1-phosphate ⇌ PPi + GDP-glucose  (cytosol_0)
   Genes: fig|287.6645.peg.2168

Subsystem: Starch and sucrose metabolism